One subsystem of AGORA2 Escherichia coli KTE139, a genome-scale metabolic model of Escherichia coli KTE139, version 2.01: 14 reactions and 21 genes.

1. S-Alkyl-L-cysteine S-oxide alkyl-sulfenate-lyase
   S-Alkyl-L-cysteine S-oxide <-> 2-aminoacrylic acid + Alkyl sulfenate  (cytosol)
   Genes: WK3_RS07830 or WP_000763931.1

2. Adenosine phosphosulfate reductase (Menaquinol), EC 1.8.4.8
   Menaquinol 8 + Phosphoadenosine phosphosulfate -> 2 H+ + Menaquinone 8 + adenosine 3,5-bismonophosphate(4-) + Sulfite  (cytosol)
   Genes: 1169389.3.2803_12.peg

3. 3-Phosphoadenylylsulfate:triglucosyl-1-O-alkyl-2-O-acylglycerol 6-sulfotransferase
   alpha-D-Glucosyl-1,6-alpha-D-glucosyl-1,6-alpha-D-glucosyl-1,3-1-O- alkyl-2-O-acylglycerol + Phosphoadenosine phosphosulfate <-> 6-Sulfo-alpha-D-glucosyl-1,6-alpha-D-glucosyl-1,6-alpha-D-glucosyl- 1,3-1-O-alkyl-2-O-acylglycerol + H+ + adenosine 3,5-bismonophosphate(4-)  (cytosol)
   Genes: WP_000459860.1

4. sulfite reductase (NADPH2), EC 1.8.1.2
   5 H+ + 3 NADPH + Sulfite -> 3 H2O + Hydrogen sulfide + 3 NADP+  (cytosol)
   Genes: 1169389.3.2804_14.peg or 1169389.3.2805_15.peg

5. Thiosulfate Sulfurtransferase, EC 2.8.1.1
   hydrogen cyanide + thiosulfate(2-) <-> H+ + Sulfite + thiocyanate  (cytosol)
   Genes: WK3_RS05785

6. thiol-containing-reductant:hydroperoxide oxidoreductase
   2 Aryl thiol + Hydroperoxide <-> H2O + alcohol + Oxidized thiol-containing reductant (R-S-S-R)  (cytosol)
   Genes: WP_001068682.1

7. 2-mercaptoethanesulfonate,acetoacetate:NADP+ oxidoreductase
   Acetoacetate + Coenzyme M + NADP+ <-> CO2 + NADPH + 2-(2-Oxopropylthio)ethanesulfonate  (cytosol)
   Genes: WP_001385255.1

8. S-Methyl-3-phospho-1-thio-D-glycerate phosphohydrolase
   H2O + S-Methyl-3-phospho-1-thio-D-glycerate <-> H+ + S-Methyl-1-thio-D-glycerate + phosphate  (cytosol)
   Genes: WK3_RS05990 or WP_001031711.1

9. Sulfoacetaldehyde acetyltransferase, EC 2.3.3.15
   phosphate + Sulfoacetaldehyde -> Acetyl phosphate + H+ + Sulfite  (cytosol)
   Genes: WK3_RS20570 or WP_001285909.1

10. Sulfate adenyltransferase, EC 2.7.7.4
   ATP + GTP + H2O + sulfate -> 5-adenylyl sulfate(2-) + GDP + phosphate + Diphosphate  (cytosol)
   Genes: (WK3_RS09235 or WP_000372392.1) and WK3_RS09240

11. Taurine dioxygenase, EC 1.14.11.17
   2-Oxoglutarate + O2 + Taurine -> Aminoacetaldehyde + CO2 + H+ + Sulfite + Succinate  (cytosol)
   Genes: WK3_RS20410

12. FMN-dependent monooxygenase taurine
   Reduced FMN + O2 + Taurine -> Aminoacetaldehyde + FMN + H2O + H+ + Sulfite  (cytosol)
   Genes: WK3_RS17460 or WP_000055987.1

13. AMP,sulfite:thioredoxin-disulfide oxidoreductase(adenosine-5-phosphosulfate-forming), EC 1.8.4.10
   H2O + Phosphoadenosine phosphosulfate + Reduced thioredoxin -> AMP + 2 H+ + phosphate + Sulfite + Oxidized thioredoxin  (cytosol)
   Genes: unknown gene and WK3_RS09220

14. Thioredoxin reductase (EC 1.8.1.9)
   H+ + NADPH + Oxidized thioredoxin <-> NADP+ + Reduced thioredoxin  (cytosol)
   Genes: WK3_RS17680

Subsystem: Sulfur metabolism